Valine, leucine and isoleucine degradation in Synechocystis sp. PCC 6803 substr. PCC-P
Subsystem of Path2Models BMID000000142647, a genome-scale metabolic model of Synechocystis sp. PCC 6803 substr. PCC-P. It holds 12 reactions and 8 genes.
The model assigns no subsystems; reactions are grouped by the KEGG pathway of their KEGG reaction, so a group may be only a fragment of its pathway. Arrows are two-way because the pipeline did not curate directions.

1. Acetyl-CoA:acetyl-CoA C-acetyltransferase (MNXR341_i), EC 2.3.1.16, 2.3.1.9
   CoA + acetoacetyl-CoA(4-) <-> 2 acetyl-CoA(4-)  (intracellular)
   Genes: SYNPCCP_1305
   KEGG R00238

2. L-Isoleucine:oxygen oxidoreductase (deaminating) (MNXR5949_i), EC 1.4.3.2
   H2O + L-isoleucine zwitterion + dioxygen <-> NH4(+) + hydrogen peroxide + (S)-3-methyl-2-oxovalerate  (intracellular)
   Genes: SYNPCCP_2827
   KEGG R02197

3. L-Isoleucine:2-oxoglutarate aminotransferase (MNXR31743_i), EC 2.6.1.42, 2.6.1.67
   2-oxoglutarate + L-isoleucine zwitterion <-> (S)-3-methyl-2-oxovalerate + L-glutamate  (intracellular)
   Genes: SYNPCCP_2827 or MetaCyc_GJOT_2875_MONOMER
   KEGG R02199

4. R07603 (MNXR60447_i), EC 1.2.4.4
   2 H(+) + (S)-3-methyl-2-oxovalerate + Thiamine diphosphate <-> CO(2) + 2-Methyl-1-hydroxybutyl-TPP  (intracellular)
   Genes: SYNPCCP_0179
   KEGG R07603

5. R07604 (MNXR60448_i), EC 1.2.4.4
   H(+) + [Dihydrolipoyllysine-residue (2-methylpropanoyl)transferase] S-(2-methylbutanoyl)dihydrolipoyllysine + Thiamine diphosphate <-> 2-Methyl-1-hydroxybutyl-TPP + Enzyme N6-(lipoyl)lysine  (intracellular)
   Genes: SYNPCCP_0179
   KEGG R07604

6. enzyme N6-(dihydrolipoyl)lysine:NAD+ oxidoreductase (MNXR60456_i), EC 1.8.1.4
   H(+) + NADH(2-) + Enzyme N6-(lipoyl)lysine <-> dihydrolipoylprotein + NAD(+)  (intracellular)
   Genes: SYNPCCP_0179 or SYNPCCP_0870 or SYNPCCP_2019 or SYNPCCP_2041
   KEGG R07618

7. (S)-2-methylbutanoyl-CoA:enzyme N6-(dihydrolipoyl)lysine S-(2-methylbutanoyl)transferase (MNXR59455_i), EC 2.3.1.168
   dihydrolipoylprotein + 2-methylbutanoyl-CoA <-> CoA + [Dihydrolipoyllysine-residue (2-methylpropanoyl)transferase] S-(2-methylbutanoyl)dihydrolipoyllysine  (intracellular)
   Genes: SYNPCCP_0179
   KEGG R03174

8. L-leucine:NAD+ oxidoreductase (deaminating) (MNXR5732_i), EC 1.4.1.9
   H(+) + NADH(2-) + NH4(+) + 4-methyl-2-oxopentanoate <-> L-leucine zwitterion + H2O + NAD(+)  (intracellular)
   Genes: SYNPCCP_2827
   KEGG R01088

9. L-Leucine:2-oxoglutarate aminotransferase (MNXR31792_i), EC 2.6.1.42, 2.6.1.6, 2.6.1.67
   4-methyl-2-oxopentanoate + L-glutamate <-> L-leucine zwitterion + 2-oxoglutarate  (intracellular)
   Genes: SYNPCCP_2827 or MetaCyc_GJOT_2875_MONOMER
   KEGG R01090

10. L-Valine:2-oxoglutarate aminotransferase (MNXR32586_i), EC 2.6.1.42, 2.6.1.6
   3-methyl-2-oxobutanoate + L-glutamate <-> L-valine zwitterion + 2-oxoglutarate  (intracellular)
   Genes: SYNPCCP_2827 or MetaCyc_GJOT_2875_MONOMER
   KEGG R01214

11. L-Valine:NAD+ oxidoreductase(deaminating) (MNXR14818_i), EC 1.4.1.23, 1.4.1.9
   H(+) + NADH(2-) + NH4(+) + 3-methyl-2-oxobutanoate <-> L-valine zwitterion + H2O + NAD(+)  (intracellular)
   Genes: SYNPCCP_2827
   KEGG R01434

12. 3-Hydroxy-2-methylpropanoate:NAD+ oxidoreductase (MNXR2960_i), EC 1.1.1.31, 1.1.1.35
   3-hydroxy-2-isobutyrate + NAD(+) <-> H(+) + NADH(2-) + (S)-methylmalonate semialdehyde  (intracellular)
   Genes: MetaCyc_GJOT_2309_MONOMER
   KEGG R05066

Genes: SYNPCCP_0179, SYNPCCP_0870, SYNPCCP_2019, SYNPCCP_2041, SYNPCCP_1305, SYNPCCP_2827, MetaCyc_GJOT_2875_MONOMER, MetaCyc_GJOT_2309_MONOMER